One subsystem of bg11-EX_photon_e:478.046-control_6h_30Context_Model (extrevaro/e-merlin), a genome-scale metabolic model of an organism or community that the file does not name: 7 reactions and 5 genes.
The model file names no subsystems; reactions are grouped by the subsystem or pathway that their identifiers have in BiGG, VMH, KEGG or MetaCyc, so a group may be only a fragment of its pathway.

1. Homogenitisate phytyltransferase, EC 2.5.1.115
   Homogentisate C8H7O4 + H+ + Phytyl diphosphate => CO2 + Diphosphate + 2-Methyl-6-phytylquinol  (cytosol)
   Genes: SGL_RS08065

2. 2-methyl-6-phytylbenzoquinone methyltransferase, EC 2.1.1.295
   S-Adenosyl-L-methionine + 2-Methyl-6-phytylquinol <=> H+ + S-Adenosyl-L-homocysteine + 2,3-Dimethyl-5-phytylquinol  (cytosol)
   Genes: SGL_RS11800

3. Tocopherol cyclase (g), EC 5.5.1.24
   2,3-Dimethyl-5-phytylquinol <=> Gamma-Tocopherol  (cytosol)
   Genes: SGL_RS08070

4. Tocopherol O-methyltransferase, EC 2.1.1.95
   S-Adenosyl-L-methionine + Gamma-Tocopherol <=> H+ + S-Adenosyl-L-homocysteine + Alpha-Tocopherol  (cytosol)
   Genes: SGL_RS15350

5. Tocopherol O-methyltransferase(2), EC 2.1.1.95
   S-Adenosyl-L-methionine + Delta-Tocopherol <=> H+ + S-Adenosyl-L-homocysteine + Beta-Tocopherol  (cytosol)
   Genes: SGL_RS15350

6. Tocopherol cyclase (d), EC 5.5.1.24
   2-Methyl-6-phytylquinol => Delta-Tocopherol  (cytosol)
   Genes: SGL_RS08070

7. 1,4-dihydroxy-2-naphthoate phytyltransferase
   2 Oxidized ferredoxin + Phytyl diphosphate + 1,4-Dihydroxy-2-naphthoate => H+ + CO2 + Diphosphate + 2 Reduced ferredoxin + Demethylphylloquinone  (cytosol)
   Genes: SGL_RS09385

Subsystem: Ubiquinone and other pterpenoids biosynthesis